One subsystem of Model Exported from COBRA Toolbox (pkocabas80/iPichia2), a genome-scale metabolic model of Komagataella phaffii GS115: 17 reactions and 1 gene.

1. 3-(4-hydroxyphenyl-)lactate formation, EC 1.1.1.222, 1.1.1.237
   h+ + NADH + 3-(4-hydroxyphenyl)pyruvate => nad+ + 3-(4-hydroxyphenyl)lactate  (mitochondrion)

2. 4-hydroxycinnamate formation, EC 4.2.1.-
   3-(4-hydroxyphenyl)lactate => H2O + trans-4-hydroxycinnamate  (mitochondrion)

3. p-coumaroyl-CoA formation, EC 6.2.1.12
   ATP + CoA + trans-4-hydroxycinnamate => diphosphate + AMP + p-coumaroyl-coa  (mitochondrion)

4. 4-hydroxybenzoyl-CoA formation
   H2O + nad+ + CoA + p-coumaroyl-coa => h+ + NADH + acetyl-coa + 4-hydroxybenzoyl-coa  (mitochondrion)

5. 4-hydroxybenzoate formation, EC 3.1.2.23
   H2O + 4-hydroxybenzoyl-coa => h+ + CoA + 4-hydroxybenzoate  (mitochondrion)

6. Hydroxybenzoate octaprenyltransferase, mitochondrial, EC 2.5.1.39
   4-hydroxybenzoate + all-trans-hexaprenyl diphosphate => diphosphate + 3-hexaprenyl-4-hydroxybenzoate  (mitochondrion)
   Genes: PAS_chr3_0291

7. 3-Hexaprenyl-4,5-dihydroxybenzoate hydroxylase, mitochondrial
   0.5 oxygen + 3-hexaprenyl-4-hydroxybenzoate => 3-hexaprenyl-4,5-dihydroxybenzoate  (mitochondrion)

8. S-adenosyl-L-methionine:3-hexaprenyl-4,5-dihydroxylate O-methyltransferase, mitochondrial, EC 2.1.1.114
   s-adenosyl-l-methionine + 3-hexaprenyl-4,5-dihydroxybenzoate => h+ + s-adenosyl-l-homocysteine + 3-hexaprenyl-4-hydroxy-5-methoxybenzoate  (mitochondrion)

9. 3-Hexaprenyl-4-hydroxy-5-methoxybenzoate decarboxylase, mitochondrial, EC 4.1.1
   3-hexaprenyl-4-hydroxy-5-methoxybenzoate => CO2 + 2-hexaprenyl-6-methoxyphenol  (mitochondrion)

10. 2-Hexaprenyl-6-methoxyphenol monooxygenase, mitochondrial
   oxygen + 2-hexaprenyl-6-methoxyphenol => H2O + 2-hexaprenyl-6-methoxy-1,4-benzoquinone  (mitochondrion)

11. 2-hexaprenyl-6-methoxy-1,4-benzoquinone methyltransferase, mitochondrial
   s-adenosyl-l-methionine + 2-hexaprenyl-6-methoxy-1,4-benzoquinone => h+ + s-adenosyl-l-homocysteine + 2-hexaprenyl-3-methyl-6-methoxy-1,4-benzoquinone  (mitochondrion)

12. 2-hexaprenyl-3-methyl-6-methoxy-1,4-benzoquinone monooxygenase, mitochondrial
   h+ + oxygen + 2 NADPH + 2-hexaprenyl-3-methyl-6-methoxy-1,4-benzoquinone => H2O + 2 NADP+ + 3-demethylubiquinol-6  (mitochondrion)

13. 2-hexaprenyl-3-methyl-5-hydroxy-6-methoxy-1,4-benzoquinone methyltransferase, mitochondrial
   s-adenosyl-l-methionine + 3-demethylubiquinol-6 => ubiquinol-6 + s-adenosyl-l-homocysteine  (mitochondrion)

14. Quinolinate Synthase (Eukaryotic)
   2-amino-3-carboxymuconate semialdehyde => H2O + h+ + quinolinate  (cytosol)

15. trans-pentaprenyltranstransferase, mitochondrial, EC 2.5.1.-
   isopentenyl diphosphate + All trans Pentaprenyl diphosphate => diphosphate + all-trans-hexaprenyl diphosphate  (mitochondrion)

16. geranylgeranyltranstransferase, EC 2.5.1.81
   isopentenyl diphosphate + geranylgeranyl diphosphate => diphosphate + All trans Pentaprenyl diphosphate  (cytosol)

17. Chorismate pyruvate lyase, EC 4.1.3.40
   chorismate => pyruvate + 4-hydroxybenzoate  (cytosol)

Subsystem: Quinone Biosynthesis